filtered-Reactions.tbl (DriesClose/Validation-PaRMMoSaHN): glycerol-3-phosphate to cytochrome bo oxidase electron transfer
Organism: an organism or community that the file does not name
7 reactions and 1 gene.

- Glycerol-3-phosphate + Menaquinone 7 → Glycerone-phosphate + mql7 in the cytosol. glycerol-3-phosphate dehydrogenase (menaquinone 7) (EC 1.1.5.3), encoded by KDHFCO_05760.
- Glycerol-3-phosphate + Ubiquinone-8 → Glycerone-phosphate + Ubiquinol-8 in the cytosol. sn-glycerol 3-phosphate:ubiquinone-8 oxidoreductase (EC 1.1.5.3), encoded by KDHFCO_05760.
- Glycerol-3-phosphate + Menaquinone 8 → Glycerone-phosphate + Menaquinol 8 in the cytosol. glycerol-3-phosphate dehydrogenase (menaquinone-8) (EC 1.1.5.3), encoded by KDHFCO_05760.
- Glycerol-3-phosphate + 2-Demethylmenaquinone 8 → Glycerone-phosphate + 2-Demethylmenaquinol 8 in the cytosol. anaerobic glycerol-3-phosphate dehydrogenase (EC 1.1.5.3), encoded by KDHFCO_05760.
- Glycerol-3-phosphate + methylmenaquinone 7 → Glycerone-phosphate + methymenaquinol 7 in the cytosol. glycerol-3-phosphate dehydrogenase (methylmenaquinone 7) (EC 1.1.5.3), encoded by KDHFCO_05760.
- Glycerol-3-phosphate + Q → Glycerone-phosphate + QH2 in the cytosol. sn-glycerol 3-phosphate:ubiquinone oxidoreductase (EC 1.1.5.3), encoded by KDHFCO_05760.
- Glycerol-3-phosphate + Chinone → Glycerone-phosphate + Quinol in the cytosol. sn-glycerol 3-phosphate:quinone oxidoreductase (EC 1.1.5.3), encoded by KDHFCO_05760.